model (segrelab/GEM-atcc27126): Tyrosine metabolism
Organism: an organism or community that the file does not name
3 reactions and 5 genes.
The model file names no subsystems; reactions are grouped by the subsystem or pathway that their identifiers have in BiGG, VMH, KEGG or MetaCyc, so a group may be only a fragment of its pathway.

- O2 + Homogentisate → H+ + 4-Maleylacetoacetate in the cytosol. Homogentisate:oxygen 1,2-oxidoreductase (decyclizing) (EC 1.13.11.5), encoded by MASE_RS07035. Rhea 15452, 15450; KEGG R02519; MetaNetX MNXR100628.
- 4-Maleylacetoacetate ⇌ Fumarylacetoacetate in the cytosol. 4-Maleylacetoacetate cis-trans-isomerase (EC 5.2.1.2), encoded by MASE_RS14900 and MASE_RS05120. Rhea 14818, 14820; KEGG R03181; MetaNetX MNXR101325.
- H+ + Fumarate + Acetoacetate ⇌ H2O + Fumarylacetoacetate in the cytosol. 4-fumarylacetoacetate fumarylhydrolase (EC 3.7.1.2), encoded by MASE_RS05115 and MASE_RS11930. Rhea 10245, 10247; KEGG R01364; MetaNetX MNXR99706.

Genes: MASE_RS07035, MASE_RS05115, MASE_RS11930, MASE_RS14900, MASE_RS05120